Unassigned in Ralstonia pickettii OR214
Subsystem of AGORA2 Ralstonia pickettii OR214, a genome-scale metabolic model of Ralstonia pickettii OR214, version 2.01. It holds 5 reactions and 8 genes.

- ATP + H+ + Propionate → Propinol adenylate + Diphosphate in the cytosol. Propanoate:CoA ligase (AMP-forming) irreversible, encoded by OR214_RS04085 or OR214_RS04960 or OR214_RS16245 or OR214_RS20815.
- Propinol adenylate + CoA ⇌ AMP + H+ + Propanoyl-CoA in the cytosol. Propinol Adenylate:Coa Ligase (AMP-Forming) Ec:6.2.1.17 Ec:6.2.1.1, encoded by OR214_RS04085 or OR214_RS16245 or OR214_RS04960 or OR214_RS20815. MetaNetX MNXR5630.
- ATP + D-glycerate → 3-Phospho-D-glycerate + ADP + H+ in the cytosol. ATP:(R)-Glycerate 3-Phosphotransferase Ec:2.7.1.31, encoded by OR214_RS06900 or OR214_RS18140 or OR214_RS13345. MetaNetX MNXR2756.
- Isocitrate + NADP+ ⇌ oxalatosuccinate(3-) + H+ + NADPH in the cytosol. Isocitrate:NADP+ Oxidoreductase (Decarboxylating) Ec:1.1.1.42, encoded by OR214_RS15425. KEGG R01899; MetaNetX MNXR105340.
- oxalatosuccinate(3-) + H+ → 2-Oxoglutarate + CO2 in the cytosol. Oxalosuccinate:NADP+ Oxidoreductase (Decarboxylating) Ec:1.1.1.42, encoded by OR214_RS15425. KEGG R00268; MetaNetX MNXR105305.

Genes: OR214_RS15425, OR214_RS04085, OR214_RS16245, OR214_RS04960, OR214_RS20815, OR214_RS06900, OR214_RS18140, OR214_RS13345